Phenylalanine metabolism in Staphylococcus aureus M0350
Subsystem of AGORA2 Staphylococcus aureus M0350, a genome-scale metabolic model of Staphylococcus aureus M0350, version 2.01. It holds 11 reactions and 11 genes.

- D-Erythrose 4-phosphate + H2O + Phosphoenolpyruvate → 2-Dehydro-3-deoxy-D-arabino-heptonate 7-phosphate + phosphate in the cytosol. 3-deoxy-D-arabino-heptulosonate 7-phosphate synthetase (EC 4.1.2.15), encoded by unknown gene and UGU_RS15600 and unknown gene.
- 2-Dehydro-3-deoxy-D-arabino-heptonate 7-phosphate → 3-Dehydroquinate + phosphate in the cytosol. 3-dehydroquinate synthase (EC 4.2.3.4), encoded by UGU_RS13975.
- 3-Dehydroquinate → 3-Dehydroshikimate + H2O in the cytosol. 3-dehydroquinate dehydratase, irreversible (EC 4.2.1.10), encoded by UGU_RS10835.
- 3-Dehydroshikimate + H+ + NADPH ⇌ NADP+ + Shikimate in the cytosol. shikimate dehydrogenase (EC 1.1.1.25), encoded by UGU_RS14925.
- ATP + Shikimate → ADP + H+ + Shikimate 5-phosphate in the cytosol. shikimate kinase (EC 2.7.1.71), encoded by 1158523.3.2104_1.peg.
- Phosphoenolpyruvate + Shikimate 5-phosphate ⇌ 5-O-(1-Carboxyvinyl)-3-phosphoshikimate + phosphate in the cytosol. 3-phosphoshikimate 1-carboxyvinyltransferase (EC 2.5.1.19), encoded by 1158523.3.1967_6.peg.
- 5-O-(1-Carboxyvinyl)-3-phosphoshikimate → chorismate + phosphate in the cytosol. chorismate synthase (EC 4.2.3.5), encoded by 1158523.3.1969.peg.
- chorismate → Prephenate in the cytosol. chorismate mutase (EC 5.4.99.5), encoded by 1158523.3.2299_10.peg.
- L-Arogenate + Oxaloacetate ⇌ L-aspartate + Prephenate in the cytosol. L-arogenate:2-oxoglutarate aminotransferase (EC 2.6.1.57), encoded by 1158523.3.1251_17.peg or 1158523.3.2524_21.peg.
- H+ + Prephenate → CO2 + H2O + keto-phenylpyruvate in the cytosol. prephenate dehydratase (EC 4.2.1.51), encoded by 1158523.3.2475_13.peg.
- 2-Oxoglutarate + L-phenylalanine ⇌ L-glutamate + keto-phenylpyruvate in the cytosol. Phenylalanine Transaminase (EC 2.6.1.1, 2.6.1.42, 2.6.1.5, 2.6.1.57, 2.6.1.58, 2.6.1.9), encoded by 1158523.3.1251_17.peg or 1158523.3.2524_21.peg.

Genes: 1158523.3.2299_10.peg, 1158523.3.1969.peg, UGU_RS15600, UGU_RS13975, UGU_RS10835, 1158523.3.1251_17.peg, 1158523.3.2524_21.peg, 1158523.3.2475_13.peg, 1158523.3.1967_6.peg, UGU_RS14925, 1158523.3.2104_1.peg